mycolyl-arabinogalactan-peptidoglycan complex biosynthesis in an organism or community that the file does not name
Subsystem of HB (cumbof/muODE), a genome-scale metabolic model of an organism or community that the file does not name. It holds 3 reactions and 1 gene.

reaction | equation | compartment | EC | gene rule | PMID
UDPglucose 4-epimerase | UDP-glucose ⇌ UDP-galactose | cytosol | 5.1.3.2 | DS996846_1_33 | -
UDP-N-acetyl-D-glucosamine 4-epimerase | UDP-N-acetylglucosamine ⇌ UDP-N-acetyl-D-galactosamine | cytosol | 5.1.3.2 | DS996846_1_33 | -
dTDPglucose 4-epimerase | dTDPglucose ⇌ dTDP-galactose | cytosol | 5.1.3.2 | DS996846_1_33 | -